bsub (cdanielmachado/carveme): Murein Biosynthesis
Organism: Bacillus subtilis subsp. subtilis str. 168
16 reactions and 10 genes.
The model file names no subsystems; reactions are grouped by the subsystem or pathway that their identifiers have in BiGG, VMH, KEGG or MetaCyc, so a group may be only a fragment of its pathway.

- N-Acetyl-D-mannosamine + H2O + Phosphoenolpyruvate ⇌ N-Acetylneuraminate + Phosphate in the cytosol. N-Acetylneuraminate pyruvate-lyase (EC 2.5.1.56), no gene assigned.
- 2 Undecaprenyl-diphospho-N-acetylmuramoyl-(N-acetylglucosamine)-L-ala-D-glu-meso-2,6-diaminopimeloyl-D-ala-D-ala [cytosol] → 2 H+ [cytosol] + Two linked disacharide pentapeptide murein units (uncrosslinked, middle of chain) [periplasm] + 2 Undecaprenyl diphosphate [cytosol]. Murein polymerizing transglycosylase, encoded by pbpF [BSU10110] or spoVD [BSU15170] or spoVE [BSU15210] or pbpG [BSU37510].
- Two linked disacharide pentapeptide murein units (uncrosslinked, middle of chain) → D-Alanine + Two disacharide linked murein units, pentapeptide crosslinked tetrapeptide (A2pm->D-ala) (middle of chain) in the periplasm. Murein crosslinking transpeptidase 1A:(A2pm->D-ala) (periplasm), encoded by pbpI [BSU27310].
- H2O + Two disacharide linked murein units, pentapeptide crosslinked tetrapeptide (A2pm->D-ala) (middle of chain) → D-Alanine + Two disacharide linked murein units, tetrapeptide corsslinked tetrapeptide (A2pm->D-ala) (middle of chain) in the periplasm. Murein D,D-carboxypeptidase (murein5px4p) (periplasm) (EC 3.4.16.4), encoded by dacA [BSU00100] or amiE [BSU01670] or dacC [BSU18350].
- H2O + Two disacharide linked murein units, pentapeptide crosslinked tetrapeptide (A2pm->D-ala) (middle of chain) → D-Alanyl-D-alanine + Two disacharide linked murein units, tripeptide crosslinked tetrapeptide (A2pm->D-ala) (middle of chain) in the periplasm. Murein L,D-carboxypeptidase (murein5px4p) (periplasm) (EC 3.4.17.13), encoded by ltdD [BSU14040] or yqjB [BSU23940].
- Two linked disacharide pentapeptide murein units (uncrosslinked, middle of chain) → D-Alanyl-D-alanine + Two disacharide linked murein units, pentapeptide corsslinked tripeptide (A2pm->A2pm) (middle of chain) in the periplasm. Murein crosslinking transpeptidase 1B:(A2pm->A2pm) (periplasm), encoded by ltdD [BSU14040] or pbpI [BSU27310].
- H2O + Two disacharide linked murein units, pentapeptide corsslinked tripeptide (A2pm->A2pm) (middle of chain) → D-Alanyl-D-alanine + Two disacharide linked murein units, tripeptide crosslinked tripeptide (A2pm->A2pm) (middle of chain) in the periplasm. Murein L,D-carboxypeptidase (murein5px3p) (periplasm) (EC 3.4.17.13), encoded by ltdD [BSU14040] or yqjB [BSU23940].
- H2O + Two linked disacharide pentapeptide murein units (uncrosslinked, middle of chain) → D-Alanine + Two linked disacharide pentapeptide and tetrapeptide murein units (uncrosslinked, middle of chain) in the periplasm. Murein D,D-carboxypeptidase (murein5p5p) (periplasm) (EC 3.4.16.4), encoded by dacA [BSU00100] or amiE [BSU01670] or dacC [BSU18350].
- H2O + Two linked disacharide pentapeptide and tetrapeptide murein units (uncrosslinked, middle of chain) → D-Alanine + Two linked disacharide tetrapeptide murein units (uncrosslinked, middle of chain) in the periplasm. Murein D,D-carboxypeptidase (murein5p4p) (periplasm) (EC 3.4.16.4), encoded by dacA [BSU00100] or amiE [BSU01670] or dacC [BSU18350].
- H2O + Two linked disacharide tetrapeptide murein units (uncrosslinked, middle of chain) → D-Alanine + Two linked disacharide tetrapeptide and tripeptide murein units (uncrosslinked, middle of chain) in the periplasm. Murein L,D-carboxypeptidase (murein4p4p) (periplasm) (EC 3.4.17.13), encoded by ltdD [BSU14040] or yqjB [BSU23940].
- H2O + Two linked disacharide tetrapeptide and tripeptide murein units (uncrosslinked, middle of chain) → D-Alanine + Two linked disacharide tripeptide murein units (uncrosslinked, middle of chain) in the periplasm. Murein L,D-carboxypeptidase (murein4p3p) (periplasm) (EC 3.4.17.13), encoded by ltdD [BSU14040] or yqjB [BSU23940].
- H2O + Two linked disacharide pentapeptide murein units (uncrosslinked, middle of chain) → D-Alanyl-D-alanine + Two linked disacharide pentapeptide and tripeptide murein units (uncrosslinked, middle of chain) in the periplasm. Murein L,D-carboxypeptidase (murein5p5p) (periplasm) (EC 3.4.17.13), encoded by ltdD [BSU14040] or yqjB [BSU23940].
- H2O + Two linked disacharide pentapeptide and tripeptide murein units (uncrosslinked, middle of chain) → D-Alanine + Two linked disacharide tetrapeptide and tripeptide murein units (uncrosslinked, middle of chain) in the periplasm. Murein D,D-carboxypeptidase (murein5p3p) (periplasm) (EC 3.4.16.4), encoded by dacA [BSU00100] or amiE [BSU01670] or dacC [BSU18350].
- Two linked disacharide pentapeptide murein units (uncrosslinked, middle of chain) [periplasm] + Undecaprenyl-diphospho-N-acetylmuramoyl-(N-acetylglucosamine)-L-ala-D-glu-meso-2,6-diaminopimeloyl-D-ala-D-ala [cytosol] → H+ [cytosol] + Three linked disacharide pentapeptide murein units (uncrosslinked, middle of chain) [periplasm] + Undecaprenyl diphosphate [cytosol]. Murein polymerizing transglycosylase 2 (three linked units), encoded by spoVE [BSU15210].
- Three linked disacharide pentapeptide murein units (uncrosslinked, middle of chain) → 2 D-Alanine + Three disacharide linked murein units (pentapeptide crosslinked tetrapeptide (A2pm->D-ala) tetrapeptide corsslinked tetrapeptide (A2pm->D-ala)) (middle of chain) in the periplasm. Murein crosslinking transpeptidase 1A:(A2pm->D-ala) (periplasm), encoded by pbpI [BSU27310].
- H2O + Three disacharide linked murein units (pentapeptide crosslinked tetrapeptide (A2pm->D-ala) tetrapeptide corsslinked tetrapeptide (A2pm->D-ala)) (middle of chain) → D-Alanine + Three disacharide linked murein units (tetrapeptide crosslinked tetrapeptide (A2pm->D-ala) & tetrapeptide corsslinked tetrapeptide (A2pm->D-ala)) (middle of chain) in the periplasm. Murein D,D-carboxypeptidase (murein5px4px4p) (periplasm) (EC 3.4.16.4), encoded by dacA [BSU00100] or amiE [BSU01670] or dacC [BSU18350].

Genes: pbpI, ltdD, dacA, amiE, dacC, yqjB, pbpF, spoVD, spoVE, pbpG